One subsystem of AGORA2 Escherichia coli KTE105, a genome-scale metabolic model of Escherichia coli KTE105, version 2.01: 18 reactions and 29 genes.

- N-acetylneuraminate => N-acetyl-D-mannosamine + Pyruvate in the cytosol. N-Acetylneuraminate lyase (EC 4.1.3.3), encoded by (WP_000224714.1 or WI7_RS06595) or (WI7_RS06595 or WP_000224714.1).
- N-acetyl-D-mannosamine + ATP => N-acetyl-D-mannosamine 6-phosphate(2-) + ADP + H+ in the cytosol. N-Acetyl-D-Mannosamine Kinase (EC 2.7.1.60), encoded by WP_000209040.1 or WI7_RS06610.
- N-acetyl-D-mannosamine 6-phosphate(2-) <=> N-acetyl-D-glucosamine 6-phosphate(2-) in the cytosol. N-acetylmannosamine 6-phosphate epimerase (EC 5.1.3.9), encoded by WI7_RS06605.
- N-acetyl-D-glucosamine 6-phosphate(2-) <=> N-Acetyl-D-glucosamine 1-phosphate in the cytosol. Phosphoacetylglucosamine Mutase (EC 5.4.2.3), encoded by WP_000090575.1 or WI7_RS22850 or WP_000816471.1.
- N-Acetyl-D-glucosamine 1-phosphate + H+ + UTP => Diphosphate + UDP-N-acetyl-alpha-D-glucosamine(2-) in the cytosol. UDP-N-Acetylglucosamine Diphosphorylase (EC 2.7.7.23), encoded by 1169373.3.3997_5_4.peg.
- UDP-N-acetyl-alpha-D-glucosamine(2-) <=> UDP-N-acetyl-D-mannosamine in the cytosol. UDP-N-acetylglucosamine 2-epimerase (EC 5.1.3.14), encoded by WI7_RS03640 or WP_001306792.1.
- H2O + 2 NAD+ + UDP-N-acetyl-D-mannosamine => 3 H+ + 2 NADH + UDP-N-acetyl-D-mannosaminouronate in the cytosol. UDP-N-acetyl-D-mannosamine oxidoreductase (EC 1.1.1.336), encoded by WP_000006621.1 or WI7_RS03635.
- H2O + UDP-N-acetyl-alpha-D-glucosamine(2-) <=> N-acetyl-D-mannosamine + H+ + UDP in the cytosol. UDP-N-acetyl-D-glucosamine 2-epimerase (Hydrolysis) (EC 3.2.1.183, 5.1.3.14, 5.1.3.7), encoded by WP_001306792.1 or WI7_RS03640.
- N-acetyl-D-mannosamine + phosphate <=> N-acetyl-D-mannosamine 6-phosphate(2-) + H2O in the cytosol. N-Acetyl-D-mannosamine 6-phosphate hydrolase, encoded by WP_001309561.1.
- UDP-N-acetyl-alpha-D-glucosamine(2-) <=> UDP-N-acetyl-D-galactosamine(2-) in the cytosol. UDP-N-Acetylglucosamine 4-Epimerase (EC 5.1.3.7), encoded by WI7_RS19115 or (WP_001265443.1 or WI7_RS19115).
- (R)-3-Hydroxytetradecanoyl-[acyl-carrier protein] + UDP-N-acetyl-alpha-D-glucosamine(2-) <=> acyl carrier protein + UDP-3-O-(3-hydroxytetradecanoyl)-N-acetylglucosamine in the cytosol. UDP-N-acetylglucosamine acyltransferase (EC 2.3.1.129), encoded by WP_000565966.1 or WI7_RS21885.
- Phosphoenolpyruvate + UDP-N-acetyl-alpha-D-glucosamine(2-) <=> phosphate + UDP-N-acetyl-3-O-(1-carboxyvinyl)-D-glucosamine in the cytosol. UDP-N-acetylglucosamine 1-carboxyvinyltransferase (EC 2.5.1.7), encoded by WP_000357259.1 or WI7_RS06745.
- N-acetyl-D-glucosamine 6-phosphate(2-) + H2O => Acetate + D-Glucosamine 6-phosphate in the cytosol. N-Acetylglucosamine-6-Phosphate Deacetylase (EC 3.5.1.25), encoded by WP_000271154.1 or WP_001309781.1 or WI7_RS19500.
- D-Glucosamine 6-phosphate + H2O => D-Fructose 6-phosphate + Ammonium in the cytosol. Glucosamine-6-Phosphate Deaminase (EC 3.5.99.6), encoded by WP_001237072.1 or WI7_RS19495.
- D-Fructose 6-phosphate + L-glutamine => D-Glucosamine 6-phosphate + L-glutamate in the cytosol. Glutamine-Fructose-6-Phosphate Transaminase (EC 2.6.1.16), encoded by 1169373.3.3996.peg.
- N,N-diacetylchitobiose + H2O <=> 2 N-acetyl-D-glucosamine in the cytosol. Hexosaminidase (EC 3.2.1.52), encoded by WP_000529284.1.
- UDP-glucosamine <=> UDP-galactosamine in the cytosol. UDPglucosamine 4-epimerase, encoded by WI7_RS19115 or WP_001265443.1.
- ATP + D-Glucosamine => ADP + D-Glucosamine 6-phosphate + H+ in the cytosol. Hexokinase (D-Glucosamine:ATP) (EC 2.7.1.1, 2.7.1.8), encoded by WP_001208153.1 or WI7_RS11890.

Genes: WP_000090575.1, WI7_RS22850, WP_000816471.1, WP_000224714.1, WI7_RS06595, WP_000271154.1, WP_001309781.1, WI7_RS19500, WP_000529284.1, WI7_RS06605, WP_000209040.1, WI7_RS06610, WP_001309561.1, WI7_RS19115, WP_001265443.1, WP_001237072.1, WI7_RS19495, 1169373.3.3996.peg, WP_001208153.1, WI7_RS11890, WP_000006621.1, WI7_RS03635, WI7_RS03640, WP_001306792.1, WP_000565966.1, WI7_RS21885, WP_000357259.1, WI7_RS06745, 1169373.3.3997_5_4.peg

Subsystem: Aminosugar metabolism